Starch and sucrose metabolism in Pseudocoprococcus catus GD/7
Subsystem of Coprococcus_catus_GD/7_SEED_model (LuisSoares/MMinte), a genome-scale metabolic model of Pseudocoprococcus catus GD/7. It holds 7 reactions and 13 genes.
The model file names no subsystems; reactions are grouped by the subsystem or pathway that their identifiers have in BiGG, VMH, KEGG or MetaCyc, so a group may be only a fragment of its pathway.

reaction | equation | compartment | EC | gene rule | PMID
rxn00695_c0: ATP alpha D glucose 1 phosphate adenylyltransferase | ATP + Glucose-1-phosphate <=> PPi + ADPglucose | cytosol_0 | 2.7.7.27 | (fig|717962.3.peg.1378 or fig|717962.3.peg.1377) and unknown gene | -
rxn01008_c0: UDPglucuronate 4-epimerase | UDPglucuronate <=> UDPgalacturonate | cytosol_0 | 5.1.3.6 | RefSeq.717962.3.FP929038.CDS.1197692.1198171.fwd | -
rxn01215_c0: 3 phospho D glyceroyl phosphate alpha D glucose 1 phosphate 6 phosphotransferase | H+ + Glucose-1-phosphate + 1,3-Bisphospho-D-glycerate <=> 3-Phosphoglycerate + alpha-D-glucose-1,6-biphosphate | cytosol_0 | 2.7.1.106 | RefSeq.717962.3.FP929038.CDS.2922226.2923305.fwd or RefSeq.717962.3.FP929038.CDS.1371262.1372428.fwd or fig|717962.3.peg.1121 or fig|717962.3.peg.2752 or RefSeq.717962.3.FP929038.CDS.206516.207490.fwd or RefSeq.717962.3.FP929038.CDS.1322510.1323484.fwd or fig|717962.3.peg.2842 or fig|717962.3.peg.1877 | -
rxn08126_c0: Amylomaltase (maltotriose) | Maltose + Amylotriose <=> D-Glucose + Maltotetraose | cytosol_0 | 2.4.1.25, 2.4.1.8, 3.2.1.20 | fig|717962.3.peg.1117 or fig|717962.3.peg.610 | -
rxn08127_c0: Amylomaltase (maltotetraose) | Maltose + Maltotetraose <=> D-Glucose + Maltopentaose | cytosol_0 | 2.4.1.25, 2.4.1.8, 3.2.1.20 | fig|717962.3.peg.1117 or fig|717962.3.peg.610 | -
rxn08128_c0: Amylomaltase (maltopentaose) | Maltose + Maltopentaose <=> D-Glucose + Maltohexaose | cytosol_0 | 2.4.1.25, 2.4.1.8, 3.2.1.20 | fig|717962.3.peg.1117 or fig|717962.3.peg.610 | -
rxn00606_c0: alpha,alpha-Trehalose-6-phosphate phosphoglucohydrolase | D-glucose-6-phosphate + D-Glucose => H2O + Trehalose 6-phosphate | cytosol_0 | 3.2.1.122, 3.2.1.93 | unknown gene | -

Genes: fig|717962.3.peg.1117, fig|717962.3.peg.610, fig|717962.3.peg.1378, fig|717962.3.peg.1377, RefSeq.717962.3.FP929038.CDS.1197692.1198171.fwd, RefSeq.717962.3.FP929038.CDS.2922226.2923305.fwd, RefSeq.717962.3.FP929038.CDS.1371262.1372428.fwd, fig|717962.3.peg.1121, fig|717962.3.peg.2752, RefSeq.717962.3.FP929038.CDS.206516.207490.fwd, RefSeq.717962.3.FP929038.CDS.1322510.1323484.fwd, fig|717962.3.peg.2842, fig|717962.3.peg.1877